AGORA2 Escherichia coli 6 0172: Reactions with no subsystem
Organism: Escherichia coli 6 0172
39 reactions and 21 genes.

reaction | equation | compartment | EC | gene rule | PMID
ATPS4pp: ATP synthase (four protons for one ATP), periplasmatic | ADP [cytosol] + 4 proton [periplasm] + hydrogenphosphate [cytosol] → ATP [cytosol] + Water [cytosol] + 3 proton [cytosol] | several | - | - | -
CYTBDpp: cytochrome oxidase bd (ubiquinol-8: 2 protons), periplasmatic | 2 proton [cytosol] + 0.5 O2 [cytosol] + Ubiquinol-8 [cytosol] → Water [cytosol] + 2 proton [periplasm] + Ubiquinone-8 [cytosol] | several | - | - | -
FDH2pp: formate dehydrogenase (quinone-8: 2 protons), periplasmatic | Formate [cytosol] + 3 proton [cytosol] + Ubiquinone-8 [cytosol] → Carbon dioxide [cytosol] + 2 proton [periplasm] + Ubiquinol-8 [cytosol] | several | - | - | -
FDMO: FMNH2-dependent monooxygenase | Reduced FMN + Isethionic acid + O2 → FMN + glycolaldehyde + Water + proton + Sulfite | cytosol | 1.14.14.5 | WP_000055981.1 or BC30_RS19105 | -
FDMO2: FMNH2-dependent monooxygenase (methanesulfonate) | Reduced FMN + methanesulfonate + O2 → formaldehyde + FMN + Water + proton + Sulfite | cytosol | 1.14.14.34, 1.14.14.5, 1.14.14. | BC30_RS19105 or WP_000055981.1 | -
FDMO3: FMNH2-dependent monooxygenase (ethanesulfonate) | ethanesulfonate + Reduced FMN + O2 → Acetaldehyde + FMN + Water + proton + Sulfite | cytosol | - | WP_000055981.1 or BC30_RS19105 | -
FDMO4: FMNH2-dependent monooxygenase (butanesulfonate) | butanesulfonate + Reduced FMN + O2 → Butanal + FMN + Water + proton + Sulfite | cytosol | 1.14.14.5 | WP_000055981.1 or BC30_RS19105 | -
FDMO5: FMN-dependent monooxygenase (hexanesulfonate) | Reduced FMN + hexanesulfonate + O2 → FMN + Water + proton + hexanal + Sulfite | cytosol | - | WP_000055981.1 or BC30_RS19105 | -
FDMO6: FMNH2-dependent monooxygenase (sulfoacetate) | Reduced FMN + O2 + sulfoacetate → FMN + glyoxylate + Water + proton + Sulfite | cytosol | - | BC30_RS19105 or WP_000055981.1 | -
FE2DH: Fe2 NAD oxidoreductase | 2 Fe2+ + proton + Nicotinamide adenine dinucleotide ⇌ 2 Fe3+ + Nicotinamide adenine dinucleotide - reduced | cytosol | - | BC30_RS19720 | -
bio1 | 0.0030965 10-Formyltetrahydrofolate + 0.0030965 2-Demethylmenaquinone 8 + 0.0030965 5-Methyltetrahydrofolate + 0.0030965 acyl carrier protein + 0.025011 Peptidoglycan polymer (n subunits) + 0.0030965 Adenosylcobalamin + 0.42793 L-alanine + 0.0030965 S-Adenosyl-L-methionine + 0.2467 L-arginine + 0.20083 L-asparagine + 0.20083 L-aspartate + 40.1102 ATP + 0.0030965 calcium(2+) + 0.0030965 Chloride + 0.010648 cardiolipin (tetraoctadecanoyl, n-C18:0) + 0.010648 cardiolipin (14-methyl-hexadecanoyl, anteiso-C17) + 0.010648 cardiolipin (15-methyl-hexadecanoyl, iso-C17) + 0.0030965 Coenzyme A + 0.0030965 Co2+ + 0.025011 core oligosaccharide lipid A + 0.084104 CTP + 0.0030965 Cu2+ + 0.076147 L-cysteine + 0.015925 dATP + 0.016117 dCTP + 0.016117 dGTP + DNA replication + 0.02504 dTDP-L-rhamnose + 0.015925 dTTP + 0.0030965 Flavin adenine dinucleotide oxidized + 0.0030965 Fe2+ + 0.0030965 Fe3+ + 0.21909 L-glutamine + 0.21909 L-glutamate + 0.50987 Glycine + 0.0030965 Reduced glutathione + 0.13541 GTP + 35.5403 Water + 0.079264 L-histidine + 0.2418 L-isoleucine + 0.0030965 potassium + 0.02504 KDO(2)-lipid IV(A) with laurate + 0.37539 L-leucine + 0.28544 L-lysine + 0.1278 L-methionine + 0.0030965 magnesium + 0.0030965 Mn2+ + 0.0030965 Menaquinone 8 + 0.0030965 Nicotinamide adenine dinucleotide + 0.0030965 Nicotinamide adenine dinucleotide phosphate + 0.010648 phosphatidylethanolamine (dioctadecanoyl, n-C18:0) + 0.010648 Phosphatidylethanolamine (14-methyl-hexadecanoyl, anteiso-C17) + 0.010648 Phosphatidylethanolamine (15-methyl-hexadecanoyl, iso-C17) + 0.010648 Phosphatidylglycerol (dioctadecanoyl, n-C18:0) + 0.010648 Phosphatidylglycerol (14-methyl-hexadecanoyl, anteiso-C17) + 0.010648 Phosphatidylglycerol (15-methyl-hexadecanoyl, iso-C17) + 0.15452 L-phenylalanine + 0.0030965 Protoheme + 0.18435 L-proline + Protein biosynthesis + 0.0030965 Putrescine + 0.0030965 Pyridoxal 5-phosphate + 0.0030965 Ubiquinone-8 + 0.0030965 Riboflavin + RNA transcription + 0.17946 L-serine + 0.0030965 Siroheme + 0.0030965 sulfate + 0.0030965 Spermidine + 0.0030965 5,6,7,8-Tetrahydrofolate + 0.0030965 Thiamine diphosphate + 0.21107 L-threonine + 0.047202 L-tryptophan + 0.12068 L-tyrosine + 0.025011 Undecaprenyl diphosphate + 0.090832 UTP + 0.35223 L-valine + 0.0030965 Zinc → 0.025011 Peptidoglycan polymer (n-1 subunits) + 40 ADP + 0.0030965 apoprotein + Produced biomass + 0.0030965 Cobinamide + 0.0030965 5,6-Dimethylbenzimidazole + 40 proton + 39.9969 hydrogenphosphate + 0.4846 Diphosphate | cytosol | - | - | -
FLVRx: flavin reductase (NAD) | proton + Nicotinamide adenine dinucleotide - reduced + Riboflavin → Nicotinamide adenine dinucleotide + Reduced riboflavin | cytosol | 1.5.1.36, 1.5.1.41 | BC30_RS21215 | -
FRDO: frdo | Reduced ferredoxin + Nicotinamide adenine dinucleotide phosphate → Oxidized ferredoxin + proton + Nicotinamide adenine dinucleotide phosphate - reduced | cytosol | 1.18.1.2 | WP_000796310.1 or WP_001287046.1 or BC30_RS01725 | -
HYD4: hydrogen:ferredoxin oxidoreductase | Reduced ferredoxin → Oxidized ferredoxin + Hydrogen | cytosol | 1.12.7.2 | - | -
HYD1pp: hydrogenase (ubiquinone-8: 2 protons), periplasmatic | Hydrogen [cytosol] + 2 proton [cytosol] + Ubiquinone-8 [cytosol] → 2 proton [periplasm] + Ubiquinol-8 [cytosol] | several | - | - | -
HYD2pp: Hydrogenase (menaquinone8: 2 protons), periplasmatic | Hydrogen [cytosol] + 2 proton [cytosol] + Menaquinone 8 [cytosol] → 2 proton [periplasm] + Menaquinol 8 [cytosol] | several | - | - | -
CYOmqpp: Cytochrome oxidase, proton pump (Menaquinol), periplasmatic | 4 proton [cytosol] + Menaquinol 8 [cytosol] + 0.5 O2 [cytosol] → Water [cytosol] + 4 proton [periplasm] + Menaquinone 8 [cytosol] | several | - | - | -
NADH10: NADH dehydrogenase (menaquinone-8 & 0 protons) | proton + Menaquinone 8 + Nicotinamide adenine dinucleotide - reduced → Menaquinol 8 + Nicotinamide adenine dinucleotide | cytosol | 1.6.5.3 | BC30_RS17250 or WP_001301763.1 | -
CYTBD2pp: cytochrome oxidase bd (menaquinol-8: 2 protons), periplasmatic | 2 proton [cytosol] + Menaquinol 8 [cytosol] + 0.5 O2 [cytosol] → Water [cytosol] + 2 proton [periplasm] + Menaquinone 8 [cytosol] | several | - | - | -
DMSOR1: Dimethyl sulfoxide reductase (Menaquinol 8) | Dimethyl sulfoxide + Menaquinol 8 → Dimethyl sulfide + Water + Menaquinone 8 | cytosol | 1.8.5.3 | (BC30_RS08645 or BC30_RS19300) and (BC30_RS19295 or BC30_RS08650) and (BC30_RS19290 or BC30_RS08655) | -
DMSORmqpp: Dimethyl sulfoxide reductase (Menaquinol), periplasmatic | Dimethyl sulfoxide [periplasm] + Menaquinol 8 [cytosol] → Dimethyl sulfide [periplasm] + Water [periplasm] + Menaquinone 8 [cytosol] | several | - | - | -
NO2rPmqpp: Ammonia-forming cytochrome c nitrite reductase, periplasmic (Menaquinol), periplasmatic | 2 proton [periplasm] + 3 Menaquinol 8 [cytosol] + Nitrite [periplasm] → 2 Water [periplasm] + 3 Menaquinone 8 [cytosol] + Ammonium [periplasm] | several | - | - | -
NO3R2pp: Nitrate reductase (Menaquinol-8), periplasmatic | 2 proton [cytosol] + Menaquinol 8 [cytosol] + Nitrate [cytosol] → Water [cytosol] + 2 proton [periplasm] + Menaquinone 8 [cytosol] + Nitrite [cytosol] | several | - | - | -
NTRIR5: Cytochrome c nitrite reductase | 6 Ferricytochrome c + 2 Water + Ammonium ⇌ 6 Ferrocytochrome C + 8 proton + Nitrite | cytosol | 1.7.2.2 | BC30_RS00980 | -
NO3rPmqpp: Respiratory nitrate reductase, periplasmic (Menaquinol), periplasmatic | Menaquinol 8 [cytosol] + Nitrate [periplasm] → Water [periplasm] + Menaquinone 8 [cytosol] + Nitrite [periplasm] | several | - | - | -
NO2rPuqpp: Ammonia-forming cytochrome c nitrite reductase, periplasmic (Ubiquinol), periplasmatic | 2 proton [periplasm] + Nitrite [periplasm] + 3 Ubiquinol-8 [cytosol] → 2 Water [periplasm] + Ammonium [periplasm] + 3 Ubiquinone-8 [cytosol] | several | - | - | -
TMAOR1: Trimethylamine N-oxide reductase (menaquinol 8) | proton + Menaquinol 8 + Trimethylamine N-oxide → Water + Menaquinone 8 + trimethylamine | cytosol | 1.6.6.9 | (BC30_RS08655 or BC30_RS19290) and (BC30_RS19300 or BC30_RS08645) and (BC30_RS19295 or BC30_RS08650) | -
TMAOR1epp: Trimethylamine N-oxide reductase menaquinol 8 (extracellular) irreversible, periplasmatic | proton [periplasm] + Menaquinol 8 [cytosol] + Trimethylamine N-oxide [periplasm] → Water [periplasm] + Menaquinone 8 [cytosol] + trimethylamine [periplasm] | several | - | - | -
TMAOR2epp: Trimethylamine N-oxide reductase demethylmenaquinol 8 (extracellular), periplasmatic | 2-Demethylmenaquinol 8 [cytosol] + proton [periplasm] + Trimethylamine N-oxide [periplasm] ⇌ 2-Demethylmenaquinone 8 [cytosol] + Water [periplasm] + trimethylamine [periplasm] | several | - | - | -
HYD3: Hydrogenase (Demethylmenaquinone-8: 2 protons) | 2-Demethylmenaquinone 8 + Hydrogen → 2-Demethylmenaquinol 8 | cytosol | 1.12.99.6 | (BC30_RS18575 or BC30_RS06400) and (BC30_RS18580 or BC30_RS06385) | -
DMSOR2: Dimethyl sulfoxide reductase (Demethylmenaquinol 8) | 2-Demethylmenaquinol 8 + Dimethyl sulfoxide → 2-Demethylmenaquinone 8 + Dimethyl sulfide + Water | cytosol | 1.8.5.3 | (BC30_RS19300 or BC30_RS08645) and (BC30_RS19295 or BC30_RS08650) and (BC30_RS08655 or BC30_RS19290) | -
NADH9: NADH dehydrogenase (demethylmenaquinone-8 & 0 protons) | 2-Demethylmenaquinone 8 + proton + Nicotinamide adenine dinucleotide - reduced → 2-Demethylmenaquinol 8 + Nicotinamide adenine dinucleotide | cytosol | 1.6.5.3 | BC30_RS17250 or WP_001301763.1 | -
DMSORdmqpp: Dimethyl sulfoxide reductase (2-demethylmenaquinone), periplasmatic | 2-Demethylmenaquinol 8 [cytosol] + Dimethyl sulfoxide [periplasm] → 2-Demethylmenaquinone 8 [cytosol] + Dimethyl sulfide [periplasm] + Water [periplasm] | several | - | - | -
TMAOR2: Trimethylamine N-oxide reductase (demethylmenaquinol 8) | 2-Demethylmenaquinol 8 + proton + Trimethylamine N-oxide → 2-Demethylmenaquinone 8 + Water + trimethylamine | cytosol | 1.6.6.9 | (BC30_RS08655 or BC30_RS19290) and (BC30_RS08645 or BC30_RS19300) and (BC30_RS08650 or BC30_RS19295) | -
NADH5: NADH dehydrogenase (ubiquinone-8 ) | proton + Nicotinamide adenine dinucleotide - reduced + Ubiquinone-8 → Nicotinamide adenine dinucleotide + Ubiquinol-8 | cytosol | 1.6.5.3 | BC30_RS17250 or WP_001301763.1 | -
NADH6pp: NADH dehydrogenase (ubiquinone-8 & 3.5 protons), periplasmatic | 4.5 proton [cytosol] + Nicotinamide adenine dinucleotide - reduced [cytosol] + Ubiquinone-8 [cytosol] → 3.5 proton [periplasm] + Nicotinamide adenine dinucleotide [cytosol] + Ubiquinol-8 [cytosol] | several | - | - | -
NO3R1pp: Nitrate reductase (Ubiquinol-8), periplasmatic | 2 proton [cytosol] + Nitrate [cytosol] + Ubiquinol-8 [cytosol] → Water [cytosol] + 2 proton [periplasm] + Nitrite [cytosol] + Ubiquinone-8 [cytosol] | several | - | - | -
NO3rPuqpp: Respiratory nitrate reductase, periplasmic (Ubiquinol), periplasmatic | Nitrate [periplasm] + Ubiquinol-8 [cytosol] → Water [periplasm] + Nitrite [periplasm] + Ubiquinone-8 [cytosol] | several | - | - | -
SNG3PQOR: sn-glycerol 3-phosphate:quinone oxidoreductase | Glycerol 3-phosphate + Chinone ⇌ Dihydroxyacetone phosphate + Hydroquinone | cytosol | - | WP_000448121.1 | -